# Glutathione Metabolism (SMP0436919)

Organism: Stenotrophomonas maltophilia K279a
Category: Metabolite Pathway / Metabolic
Propagated by homology from SMP0000853

## Description
The biosynthesis of glutathione starts with the introduction of L-glutamic acid through either a glutamate:sodium symporter, glutamate / aspartate : H+ symporter GltP or a glutamate / aspartate ABC transporter. Once in the cytoplasm, L-glutamice acid reacts with L-cysteine through an ATP glutamate-cysteine ligase resulting in gamma-glutamylcysteine. This compound reacts which Glycine through an ATP driven glutathione synthetase thus catabolizing Glutathione. This compound is metabolized through a spontaneous reaction with an oxidized glutaredoxin resulting in a reduced glutaredoxin and an oxidized glutathione. This compound is reduced by a NADPH glutathione reductase resulting in a glutathione. Glutathione can then be degraded into various different glutathione containing compounds by reacting with a napthalene or Bromobenzene-2,3-oxide through a glutathione S-transferase.